beta-Lactam resistance - Helicobacter pylori 2017
KEGG pathway hpq01501
Organism: Helicobacter pylori 2017 (Prokaryotes > Bacteria > Campylobacterota > Helicobacter)
The steps and any description are KEGG's general ones. This genome's genes are matched to them by orthology.
Only part of this genome's gene assignments is listed here.
Class: Human Diseases > Drug resistance: antimicrobial

Interactions and regulation (reference wiring, genes placed by orthology)
  beta-Lactam antibiotics inhibits hp2017_0585 [mrcA], ftsI2, ftsI1 and mtrC.

Genes
  mtrC (hp2017_0594): membrane fusion protein, multidrug efflux system [K03585]
  ftsI1 (hp2017_1508): putative cell division protein [K03587; EC 3.4.16.4]
  hp2017_0585: pencillin binding protein [K05366; EC 2.4.99.28, 3.4.16.4]
  ftsI2 (hp2017_1519): putative cell division protein [K05515; EC 3.4.16.4]
